# Cardiolipin Biosynthesis CL(18:0/22:5(7Z,10Z,13Z,16Z,19Z)/16:1(9Z)/16:1(9Z)) (SMP0069789, PW070803)

Organism: Mus musculus
Category: Metabolic

## Description
Cardiolipin (CL) is an important component of the inner mitochondrial membrane where it constitutes about 20% of the total lipid composition. It is essential for the optimal function of numerous enzymes that are involved in mitochondrial energy metabolism (Wikipedia). Cardiolipin biosynthesis occurs mainly in the mitochondria, but there also exists an alternative synthesis route for CDP-diacylglycerol that takes place in the endoplasmic reticulum. This second route may supplement this pathway. All membrane-localized enzymes are coloured dark green in the image. First, dihydroxyacetone phosphate (or glycerone phosphate) from glycolysis is used by the cytosolic enzyme glycerol-3-phosphate dehydrogenase [NAD(+)] to synthesize sn-glycerol 3-phosphate. Second, the mitochondrial outer membrane enzyme glycerol-3-phosphate acyltransferase esterifies an acyl-group to the sn-1 position of sn-glycerol 3-phosphate to form 1-acyl-sn-glycerol 3-phosphate (lysophosphatidic acid or LPA). Third, the enzyme 1-acyl-sn-glycerol-3-phosphate acyltransferase converts LPA into phosphatidic acid (PA or 1,2-diacyl-sn-glycerol 3-phosphate) by esterifying an acyl-group to the sn-2 position of the glycerol backbone. PA is then transferred to the inner mitochondrial membrane to continue cardiolipin synthesis. Fourth, magnesium-dependent phosphatidate cytidylyltransferase catalyzes the conversion of PA into CDP-diacylglycerol. Fifth, CDP-diacylglycerol--glycerol-3-phosphate 3-phosphatidyltransferase synthesizes phosphatidylglycerophosphate (PGP). Sixth, phosphatidylglycerophosphatase and protein-tyrosine phosphatase dephosphorylates PGP to form phosphatidylglycerol (PG). Last, cardiolipin synthase catalyzes the synthesis of cardiolipin by transferring a phosphatidyl group from a second CDP-diacylglycerol to PG. It requires a divalent metal cation cofactor.

## Proteins
Glycerol-3-phosphate acyltransferase 1, mitochondrial (Gpam, Q61586); Phosphatidylglycerophosphatase and protein-tyrosine phosphatase 1 (Ptpmt1, Q66GT5); CDP-diacylglycerol--glycerol-3-phosphate 3-phosphatidyltransferase, mitochondrial (Pgs1, Q8BHF7); Phosphatidate cytidylyltransferase 2 (Cds2, Q99L43); 1-acyl-sn-glycerol-3-phosphate acyltransferase epsilon (Agpat5, Q9D1E8); Cardiolipin synthase (CMP-forming) (Crls1, Q80ZM8); Glycerol-3-phosphate dehydrogenase [NAD(+)], cytoplasmic (Gpd1, P13707)

## Metabolites
CDP-DG(16:1(9Z)/16:1(9Z)); CDP-DG(18:0/22:5(7Z,10Z,13Z,16Z,19Z)); CL(18:0/22:5(7Z,10Z,13Z,16Z,19Z)/16:1(9Z)/16:1(9Z)); Clupanodonoyl-CoA; Coenzyme A; Cytidine monophosphate; Cytidine triphosphate; Dihydroxyacetone phosphate; Glycerol 3-phosphate; Hydrogen Ion; LPA(18:0/0:0); NAD; NADH; PA(18:0/22:5(7Z,10Z,13Z,16Z,19Z)); PG(18:0/22:5(7Z,10Z,13Z,16Z,19Z)); PGP(18:0/22:5(7Z,10Z,13Z,16Z,19Z)); Phosphate; Pyrophosphate; Stearoyl-CoA; Water

## Reactions
1. NADH + Dihydroxyacetone phosphate + Hydrogen Ion => NAD + Glycerol 3-phosphate; catalyst: Glycerol-3-phosphate dehydrogenase [NAD(+)], cytoplasmic (Gpd1)
2. Stearoyl-CoA + Glycerol 3-phosphate => Coenzyme A + LPA(18:0/0:0); catalyst: Glycerol-3-phosphate acyltransferase 1, mitochondrial (Gpam)
3. Clupanodonoyl-CoA + LPA(18:0/0:0) => Coenzyme A + PA(18:0/22:5(7Z,10Z,13Z,16Z,19Z)); catalyst: 1-acyl-sn-glycerol-3-phosphate acyltransferase epsilon (Agpat5)
4. Transport: PA(18:0/22:5(7Z,10Z,13Z,16Z,19Z)) [Mitochondrial Outer Membrane] => PA(18:0/22:5(7Z,10Z,13Z,16Z,19Z)) [Mitochondrial Inner Membrane]
5. PA(18:0/22:5(7Z,10Z,13Z,16Z,19Z)) + Cytidine triphosphate => CDP-DG(18:0/22:5(7Z,10Z,13Z,16Z,19Z)) + Pyrophosphate; catalyst: Phosphatidate cytidylyltransferase 2 (Cds2); EC 2.7.7.41
6. CDP-DG(18:0/22:5(7Z,10Z,13Z,16Z,19Z)) + Glycerol 3-phosphate => Cytidine monophosphate + PGP(18:0/22:5(7Z,10Z,13Z,16Z,19Z)); catalyst: CDP-diacylglycerol--glycerol-3-phosphate 3-phosphatidyltransferase, mitochondrial (Pgs1); EC 2.7.8.5
7. Water + PGP(18:0/22:5(7Z,10Z,13Z,16Z,19Z)) => PG(18:0/22:5(7Z,10Z,13Z,16Z,19Z)) + Phosphate; catalyst: Phosphatidylglycerophosphatase and protein-tyrosine phosphatase 1 (Ptpmt1)
8. PG(18:0/22:5(7Z,10Z,13Z,16Z,19Z)) + CDP-DG(16:1(9Z)/16:1(9Z)) => Cytidine monophosphate + CL(18:0/22:5(7Z,10Z,13Z,16Z,19Z)/16:1(9Z)/16:1(9Z)); catalyst: Cardiolipin synthase (CMP-forming) (Crls1)

## Linked pathways
Glycolysis via Dihydroxyacetone phosphate